AGORA2 Salmonella enterica subsp enterica serovar Enteritidis str CDC 2010K 1811: Nucleotide interconversion
Organism: Salmonella enterica subsp enterica serovar Enteritidis str CDC 2010K 1811
75 reactions and 42 genes.

- 2,3-cyclic UMP(1-) + Water -> 3-UMP(2-) + proton in the cytosol. 2,3-Cyclic UMP 3-nucleotidohydrolase (EC 3.1.4.16), encoded by SEEE1811_RS30355. MetaNetX MNXR34.
- 2,3-Cyclic CMP + Water -> 3-cmp + proton in the cytosol. 2,3-Cyclic CMP 3-nucleotidohydrolase (EC 3.1.4.16), encoded by SEEE1811_RS30355. MetaNetX MNXR35.
- 2,3-Cyclic AMP + Water -> 3-AMP(2-) + proton in the cytosol. 2,3-Cyclic AMP 3-nucleotidohydrolase (EC 3.1.4.16), encoded by SEEE1811_RS30355. MetaNetX MNXR36.
- 2,3-Cyclic GMP + Water -> 3-GMP + proton in the cytosol. 2,3-Cyclic GMP 3-nucleotidohydrolase (EC 3.1.4.16), encoded by SEEE1811_RS30355. MetaNetX MNXR37.
- AMP + ATP <-> 2 ADP in the cytosol. Adenylate Kinase (EC 2.7.4.3), encoded by 886722.3.1563_17.peg. Rhea 12976; KEGG R00127; MetaNetX MNXR95450.
- AMP + triphosphate(5-) <-> ADP + Diphosphate in the cytosol. adenylate kinase (Inorganic triphosphate) (EC 2.7.4.3), encoded by SEEE1811_RS31575. MetaNetX MNXR480.
- AMP + GTP <-> ADP + GDP in the cytosol. Adentylate Kinase (GTP) (EC 2.7.4.10, 2.7.4.4), encoded by 886722.3.1563_17.peg. MetaNetX MNXR95452.
- ATP -> 3,5-cyclic AMP(1-) + Diphosphate in the cytosol. Adenylate Cyclase (EC 4.6.1.1), encoded by (SEEE1811_RS41180 or SEEE1811_RS25620) or (SEEE1811_RS41180 or SEEE1811_RS25620). Rhea 15392; KEGG R00089; MetaNetX MNXR95444.
- ADPribose + Water -> AMP + 2 proton + alpha-D-Ribose 5-phosphate in the cytosol. ADPribose Diphosphatase (EC 3.6.1.13), encoded by SEEE1811_RS41260. MetaNetX MNXR95480.
- AMP + Water -> Adenine + alpha-D-Ribose 5-phosphate in the cytosol. AMP nucleosidase (EC 3.2.2.4), encoded by SEEE1811_RS37460. MetaNetX MNXR68363.
- Adenosine + hydrogenphosphate <-> Adenine + alpha-D-Ribose 1-phosphate in the cytosol. Purine-Nucleoside Phosphorylase (Adenosine) (EC 2.4.2.1), encoded by SEEE1811_RS27405 or SEEE1811_RS28475. Rhea 27645; KEGG R01561; MetaNetX MNXR103343.
- hydrogenphosphate + xanthosine <-> alpha-D-Ribose 1-phosphate + Xanthine in the cytosol. Purine-Nucleoside Phosphorylase (Xanthosine) (EC 2.4.2.-, 2.4.2.1), encoded by SEEE1811_RS27405 or SEEE1811_RS28475. Rhea 27641; KEGG R02297; MetaNetX MNXR103349.
- P(1),P(4)-bis(5-adenosyl) tetraphosphate(4-) + Water -> 2 ADP + 2 proton in the cytosol. Ap4A hydrolase (EC 3.6.1.41), encoded by SEEE1811_RS38085. MetaNetX MNXR734.
- Water + adenosine 3,5-bismonophosphate(4-) -> AMP + hydrogenphosphate in the cytosol. 3, 5-Bisphosphate Nucleotidase (EC 3.1.3.7, 3.1.3.97), encoded by SEEE1811_RS30360. Rhea 10043; KEGG R00188; MetaNetX MNXR96321.
- ATP + Cytidine -> ADP + CMP + proton in the cytosol. ATPcytidine 5-Phosphotransferase (EC 2.7.1.213, 2.7.1.48), encoded by SEEE1811_RS39920. Rhea 24677; KEGG R00513; MetaNetX MNXR97041.
- Cytidine + GTP -> CMP + GDP + proton in the cytosol. cytidine kinase (GTP) (EC 2.7.1.213, 2.7.1.48), encoded by SEEE1811_RS39920. Rhea 28165; KEGG R00517; MetaNetX MNXR97042.
- ATP + CMP <-> ADP + CDP in the cytosol. Cytidylate Kinase (CMP) (EC 2.7.4.14, 2.7.4.25), encoded by SEEE1811_RS35155. Rhea 11603; KEGG R00512; MetaNetX MNXR97047.
- AMP + CTP <-> ADP + CDP in the cytosol. adenylate kinase (CTP), encoded by 886722.3.1563_17.peg.
- ATP + CDP <-> ADP + CTP in the cytosol. Nucleoside-Diphosphate Kinase (ATP:CDP) (EC 2.7.4.6), encoded by SEEE1811_RS28985. Rhea 25240; KEGG R00570; MetaNetX MNXR101936.
- CTP + Water + proton -> Ammonium + UTP in the cytosol. dCTP deaminase (EC 3.5.4.13), encoded by SEEE1811_RS39915. MetaNetX MNXR82167.
- ATP + Ammonium + UTP -> ADP + CTP + 2 proton + hydrogenphosphate in the cytosol. CTP Synthase (NH3) (EC 6.3.4.2), encoded by SEEE1811_RS33160. Rhea 16600; KEGG R00571; MetaNetX MNXR96944.
- CTP + Reduced thioredoxin -> dCTP + Water + Oxidized thioredoxin in the cytosol. ribonucleoside-triphosphate reductase (CTP) (EC 1.17.4.2), encoded by SEEE1811_RS30500. KEGG R02022; MetaNetX MNXR104076.
- AMP + dCTP <-> ADP + dCDP in the cytosol. adenylate kinase (dCTP), encoded by 886722.3.1563_17.peg.
- ATP + dCMP <-> ADP + dCDP in the cytosol. Cytidylate Kinase (dCMP) (EC 2.7.4.13, 2.7.4.14, 2.7.4.25), encoded by SEEE1811_RS35155. Rhea 25097; KEGG R01665; MetaNetX MNXR97053.
- ATP + dCDP <-> ADP + dCTP in the cytosol. Nucleoside-Diphosphate Kinase (ATP:dCDP) (EC 2.7.4.6), encoded by SEEE1811_RS28985. Rhea 27681; KEGG R02326; MetaNetX MNXR101939.
- dCTP + Water + proton -> dUTP + Ammonium in the cytosol. dCTP deaminase (EC 3.5.4.13), encoded by SEEE1811_RS39915. Rhea 22683; KEGG R02325; MetaNetX MNXR97201.
- AMP + dUTP <-> ADP + dUDP in the cytosol. adenylate kinase (dUTP), encoded by 886722.3.1563_17.peg.
- ATP + dUDP <-> ADP + dUTP in the cytosol. Nucleoside-Diphosphate Kinase (ATP:dUDP) (EC 2.7.4.6), encoded by SEEE1811_RS28985. Rhea 28585; KEGG R02331; MetaNetX MNXR101938.
- Cytidine + UTP -> CMP + proton + UDP in the cytosol. UTPcytidine 5-phosphotransferase (EC 2.7.1.48), encoded by SEEE1811_RS39920. MetaNetX MNXR73672.
- ATP + UDP <-> ADP + UTP in the cytosol. Nucleoside-Diphosphate Kinase (ATP:UDP) (EC 2.7.4.6), encoded by 886722.3.1002_16.peg. Rhea 25101; KEGG R00156; MetaNetX MNXR101935.
- Reduced thioredoxin + UTP -> dUTP + Water + Oxidized thioredoxin in the cytosol. ribonucleoside-triphosphate reductase (UTP) (EC 1.17.4.2), encoded by SEEE1811_RS30500. KEGG R02023; MetaNetX MNXR104079.
- AMP + UTP <-> ADP + UDP in the cytosol. Uridine triphosphate:AMP phosphotransferase (EC 2.7.4.10), encoded by 886722.3.1563_17.peg. MetaNetX MNXR73615.
- CDP + Reduced thioredoxin -> dCDP + Water + Oxidized thioredoxin in the cytosol. Ribonucleoside-Diphosphate Reductase (CDP) (EC 1.17.4.1), encoded by SEEE1811_RS26560 or (SEEE1811_RS27895 and SEEE1811_RS27900 and SEEE1811_RS27890) or SEEE1811_RS26565. KEGG R02024; MetaNetX MNXR104064.
- ATP + dGMP <-> ADP + dGDP in the cytosol. Deoxyguanylate Kinase (dGMP:ATP) (EC 2.7.4.12, 2.7.4.13, 2.7.4.8), encoded by SEEE1811_RS25095. Rhea 12700; KEGG R02090; MetaNetX MNXR97320.
- AMP + dGTP <-> ADP + dGDP in the cytosol. adenylate kinase (dGTP), encoded by 886722.3.1563_17.peg.
- ATP + dGDP <-> ADP + dGTP in the cytosol. Nucleoside-Diphosphate Kinase (ATP:dGDP) (EC 2.7.4.6), encoded by SEEE1811_RS28985. Rhea 27693; KEGG R01857; MetaNetX MNXR96118.
- ATP + Deoxyuridine -> ADP + dUMP + proton in the cytosol. Deoxyuridine Kinase (ATP:Deoxyuridine) (EC 2.7.1.145, 2.7.1.21), encoded by SEEE1811_RS43785. Rhea 28209; KEGG R02099; MetaNetX MNXR97817.
- dUMP + 5,10-Methylenetetrahydrofolate -> 7,8-Dihydrofolate + dTMP in the cytosol. Thymidylate Synthase (EC 2.1.1.45), encoded by 886722.3.1842_20.peg. KEGG R02101; MetaNetX MNXR104889.
- ATP + dTMP -> ADP + dTDP in the cytosol. DTMP Kinase (EC 2.7.4.12, 2.7.4.13, 2.7.4.9), encoded by SEEE1811_RS34615. Rhea 13520; KEGG R02094; MetaNetX MNXR97804.
- AMP + dTTP <-> ADP + dTDP in the cytosol. adenylate kinase (dTTP), encoded by 886722.3.1563_17.peg.
- ATP + dTDP <-> ADP + dTTP in the cytosol. Nucleoside-Diphosphate Kinase (ATP:dTDP) (EC 2.7.4.6), encoded by SEEE1811_RS28985. Rhea 27685; KEGG R02093; MetaNetX MNXR101937.
- Deoxyuridine + hydrogenphosphate <-> 2-Deoxy-D-ribose 1-phosphate + uracil in the cytosol. Deoxyuridine Phosphorylase (EC 2.4.2.1, 2.4.2.2, 2.4.2.3, 2.4.2.4), encoded by SEEE1811_RS27405. Rhea 22827; KEGG R02484; MetaNetX MNXR97818.
- Guanosine 3-diphosphate 5-triphosphate + Water -> proton + hydrogenphosphate + Guanosine 3,5-bis(diphosphate) in the cytosol. guanosine-5-triphosphate,3-diphosphate diphosphatase (EC 3.6.1.40), encoded by SEEE1811_RS25745. MetaNetX MNXR69191.
- Water + Guanosine 3,5-bis(diphosphate) -> GDP + Diphosphate in the cytosol. guanosine-3,5-bis(diphosphate) 3-diphosphatase (EC 3.1.7.2), encoded by SEEE1811_RS25105 or SEEE1811_RS33115. MetaNetX MNXR69771.
- Water + Inosine -> Hypoxanthine + D-ribose in the cytosol. Inosine hydrolase (EC 3.2.2.8), encoded by SEEE1811_RS27020. MetaNetX MNXR69281.
- ATP + GDP <-> ADP + GTP in the cytosol. Nucleoside-Diphosphate Kinase (ATP:GDP) (EC 2.7.4.6), encoded by SEEE1811_RS28985. Rhea 27689; KEGG R00330; MetaNetX MNXR96119.
- dAMP(2-) + Water -> 2-deoxyadenosine + hydrogenphosphate in the cytosol. 5-Nucleotidase (dAMP) (EC 3.1.3.5, 3.1.3.89), encoded by SEEE1811_RS43195 or SEEE1811_RS27115. Rhea 29374; KEGG R02088; MetaNetX MNXR102036.
- 2-deoxyadenosine + Water + proton -> Deoxyinosine + Ammonium in the cytosol. Deoxyadenosine Deaminase (EC 3.5.4.4), encoded by SEEE1811_RS44870. Rhea 28193; KEGG R02556; MetaNetX MNXR97076.
- AMP + Water -> Adenosine + hydrogenphosphate in the cytosol. 5-Nucleotidase (AMP) (EC 3.1.3.5), encoded by SEEE1811_RS27115 or SEEE1811_RS43195. Rhea 29378; KEGG R00183; MetaNetX MNXR102037.
- dGMP + Water -> Deoxyguanosine + hydrogenphosphate in the cytosol. 5-Nucleotidase (dGMP) (EC 3.1.3.5, 3.1.3.89), encoded by SEEE1811_RS27115 or SEEE1811_RS43195. Rhea 29382; KEGG R01968; MetaNetX MNXR102038.
- ADP + Reduced thioredoxin -> dADP + Water + Oxidized thioredoxin in the cytosol. Ribonucleoside-Diphosphate Reductase (ADP) (EC 1.17.4.1), encoded by SEEE1811_RS26560 or (SEEE1811_RS27890 and SEEE1811_RS27900 and SEEE1811_RS27895) or SEEE1811_RS26565. KEGG R02017; MetaNetX MNXR104060.
- AMP + dATP <-> ADP + dADP in the cytosol. adenylate kinase (dATP), encoded by 886722.3.1563_17.peg.
- dATP + GMP <-> dADP + GDP in the cytosol. guanylate kinase (GMPdATP) (EC 2.7.4.8), encoded by SEEE1811_RS25095. MetaNetX MNXR69139.
- ATP + dADP <-> ADP + dATP in the cytosol. Nucleoside-Diphosphate Kinase (ATP:dADP) (EC 2.7.4.6), encoded by SEEE1811_RS28985. Rhea 27677; KEGG R01137; MetaNetX MNXR101940.
- ATP + dAMP(2-) <-> ADP + dADP in the cytosol. ATP:AMP Phosphotransferase Ec:2.7.4.11, encoded by SEEE1811_RS31575. MetaNetX MNXR68634.
- GDP + Reduced thioredoxin -> dGDP + Water + Oxidized thioredoxin in the cytosol. Ribonucleoside-Diphosphate Reductase (GDP) (EC 1.17.4.1), encoded by SEEE1811_RS26560 or (SEEE1811_RS27900 and SEEE1811_RS27890 and SEEE1811_RS27895) or SEEE1811_RS26565. KEGG R02019; MetaNetX MNXR104062.
- Reduced thioredoxin + UDP -> dUDP + Water + Oxidized thioredoxin in the cytosol. Ribonucleoside-Diphosphate Reductase (UDP) (EC 1.17.4.1), encoded by SEEE1811_RS26560 or (SEEE1811_RS27895 and SEEE1811_RS27890 and SEEE1811_RS27900) or SEEE1811_RS26565. KEGG R02018; MetaNetX MNXR104066.
- ATP + Reduced thioredoxin -> dATP + Water + Oxidized thioredoxin in the cytosol. ribonucleoside-triphosphate reductase (ATP) (EC 1.17.4.2), encoded by SEEE1811_RS30500. KEGG R02014; MetaNetX MNXR104070.
- GTP + Reduced thioredoxin -> dGTP + Water + Oxidized thioredoxin in the cytosol. ribonucleoside-triphosphate reductase (GTP) (EC 1.17.4.2), encoded by SEEE1811_RS30500. KEGG R02020; MetaNetX MNXR104073.
- ATP + proton + sulfate -> 5-adenylyl sulfate(2-) + Diphosphate in the cytosol. Sulfate Adenylyltransferase (EC 2.7.7.4), encoded by 886722.3.1921_10.peg or 886722.3.1922_9.peg. KEGG R00529; MetaNetX MNXR104240.
- 5-adenylyl sulfate(2-) + ATP -> ADP + proton + Phosphoadenosine phosphosulfate in the cytosol. Adenylyl-Sulfate Kinase (EC 2.7.1.25), encoded by 886722.3.1923.peg. Rhea 24155; KEGG R00509; MetaNetX MNXR95159.
- ATP + Thymidine -> ADP + dTMP + proton in the cytosol. Thymidine Kinase (ATP:Thymidine) (EC 2.7.1.145, 2.7.1.21), encoded by SEEE1811_RS43785. KEGG R01567; MetaNetX MNXR104885.
- ATP + UMP -> ADP + UDP in the cytosol. uridylate kinase (UMP) (EC 2.7.4.22), no gene assigned.
- L-aspartate + GTP + IMP -> N6-(1,2-Dicarboxyethyl)-AMP + GDP + 2 proton + hydrogenphosphate in the cytosol. Adenylosuccinate Synthase (EC 6.3.4.4), encoded by 886722.3.1256.peg. Rhea 15756; KEGG R01135; MetaNetX MNXR95495.
- Cytidine + ITP(3-) -> CMP + proton + IDP(3-) in the cytosol. ITPcytidine 5-phosphotransferase (EC 2.7.4.14), encoded by SEEE1811_RS35155. MetaNetX MNXR73711.
- ATP + IDP(3-) <-> ADP + ITP(3-) in the cytosol. Nucleoside-Diphosphate Kinase (ATP:IDP) (EC 2.7.4.6), encoded by SEEE1811_RS28985. Rhea 30350; KEGG R00722; MetaNetX MNXR101941.
- ATP + GMP <-> ADP + GDP in the cytosol. Guanylate Kinase (GMP:ATP) (EC 2.7.4.8), encoded by SEEE1811_RS25095. Rhea 20783; KEGG R00332; MetaNetX MNXR100144.
- GMP + 2 proton + Nicotinamide adenine dinucleotide phosphate - reduced -> IMP + Nicotinamide adenine dinucleotide phosphate + Ammonium in the cytosol. GMP Reductase (EC 1.7.1.7), encoded by 886722.3.2890.peg. Rhea 17188; KEGG R01134; MetaNetX MNXR100382.
- Water + IMP + Nicotinamide adenine dinucleotide -> proton + Nicotinamide adenine dinucleotide - reduced + Xanthosine 5-phosphate in the cytosol. IMP Dehydrogenase (EC 1.1.1.205), encoded by 886722.3.983_19.peg. Rhea 11711; KEGG R01130; MetaNetX MNXR100830.
- ATP + L-glutamine + Water + Xanthosine 5-phosphate -> AMP + L-glutamate + GMP + 2 proton + Diphosphate in the cytosol. GMP Synthase (EC 6.3.5.2), encoded by 886722.3.984_17.peg. Rhea 11683; KEGG R01231; MetaNetX MNXR100384.
- GMP + Water -> Guanosine + hydrogenphosphate in the cytosol. 5-Nucleotidase (GMP) (EC 3.1.3.5), encoded by SEEE1811_RS27115 or SEEE1811_RS43195. Rhea 27717; KEGG R01227; MetaNetX MNXR100381.
- Guanosine + Water -> Guanine + D-ribose in the cytosol. Guanosine ribohydrolase (EC 3.2.2.1), encoded by SEEE1811_RS27020. MetaNetX MNXR69180.
- ATP + Guanosine -> ADP + GMP + proton in the cytosol. guanosine kinase (EC 2.7.1.73), encoded by SEEE1811_RS31560. MetaNetX MNXR2817.
- Water + Xanthosine 5-phosphate -> hydrogenphosphate + xanthosine in the cytosol. 5-Nucleotidase (XMP) (EC 3.1.3.5), encoded by SEEE1811_RS43195 or SEEE1811_RS27115. Rhea 28533; KEGG R02719; MetaNetX MNXR102029.
- Water + xanthosine -> D-ribose + Xanthine in the cytosol. Xanthosine hydrolase (EC 3.2.2.8), encoded by SEEE1811_RS27020. MetaNetX MNXR70077.

Genes: SEEE1811_RS30355, 886722.3.1563_17.peg, SEEE1811_RS31575, SEEE1811_RS41180, SEEE1811_RS25620, SEEE1811_RS41260, 886722.3.1923.peg, 886722.3.1256.peg, SEEE1811_RS37460, SEEE1811_RS38085, SEEE1811_RS30360, SEEE1811_RS33160, SEEE1811_RS39920, SEEE1811_RS35155, SEEE1811_RS44870, SEEE1811_RS39915, SEEE1811_RS25095, SEEE1811_RS34615, SEEE1811_RS43785, SEEE1811_RS27405, 886722.3.2890.peg, 886722.3.984_17.peg, SEEE1811_RS27020, SEEE1811_RS31560, SEEE1811_RS25745, 886722.3.983_19.peg, SEEE1811_RS28985, 886722.3.1002_16.peg, SEEE1811_RS43195, SEEE1811_RS27115, SEEE1811_RS25105, SEEE1811_RS33115, SEEE1811_RS28475, SEEE1811_RS26560, SEEE1811_RS27890, SEEE1811_RS27900, SEEE1811_RS27895, SEEE1811_RS26565, SEEE1811_RS30500, 886722.3.1921_10.peg, 886722.3.1922_9.peg, 886722.3.1842_20.peg